One subsystem of JX_bin_31_pep (JianfengLiu1/Biohydrogen_GEMs_iMeta), a genome-scale metabolic model of an organism or community that the file does not name: 29 reactions and 22 genes.
The model file names no subsystems; reactions are grouped by the subsystem or pathway that their identifiers have in BiGG, VMH, KEGG or MetaCyc, so a group may be only a fragment of its pathway.

reaction | equation | compartment | EC | gene rule | PMID
Adenine transport via proton symport (reversible) (periplasm) | Adenine [periplasm] + H+ [periplasm] => Adenine [cytosol] + H+ [cytosol] | several | - | JX_bin_31_GM000048 | -
D-alanyl-D-alanine (DalaDala) transport via ABC system (periplasm) | D-Alanyl-D-alanine [periplasm] + ATP [cytosol] + H2O [cytosol] => ADP [cytosol] + D-Alanyl-D-alanine [cytosol] + H+ [cytosol] + Phosphate [cytosol] | several | - | JX_bin_31_GM001038 or (JX_bin_31_GM000400 and JX_bin_31_GM001038) or (JX_bin_31_GM000400 and JX_bin_31_GM001042) or (JX_bin_31_GM000401 and JX_bin_31_GM001038) or (JX_bin_31_GM000400 and JX_bin_31_GM001038 and JX_bin_31_GM001042) or (JX_bin_31_GM000401 and JX_bin_31_GM000402 and JX_bin_31_GM001038) | -
Calcium transport via ABC system (periplasm) | ATP [cytosol] + Calcium [periplasm] + H2O [cytosol] => ADP [cytosol] + Calcium [cytosol] + H+ [cytosol] + Phosphate [cytosol] | several | 3.6.3.8 | JX_bin_31_GM000308 | -
Cellobiose transport via PEPPyr PTS | Cellobiose [extracellular space] + Phosphoenolpyruvate [cytosol] => 6-Phospho-beta-D-glucosyl-(1,4)-D-glucose [cytosol] + Pyruvate [cytosol] | several | - | JX_bin_31_GM000520 | -
CO2 transporter via diffusion (periplasm) | CO2 [periplasm] <=> CO2 [cytosol] | several | - | none (spontaneous) | -
Copper transport via ABC system (periplasm) | ATP [cytosol] + Copper [periplasm] + H2O [cytosol] => ADP [cytosol] + Copper [cytosol] + H+ [cytosol] + Phosphate [cytosol] | several | 3.6.3.4 | JX_bin_31_GM000142 and JX_bin_31_GM000143 and JX_bin_31_GM000144 | -
Co transport via diffusion (periplasm to cytosol) | Carbon monoxide [periplasm] <=> Carbon monoxide [cytosol] | several | - | none (spontaneous) | -
D-alanine transport via ABC peptide transporter | D-Alanine [periplasm] + ATP [cytosol] + H2O [cytosol] => ADP [cytosol] + D-Alanine [cytosol] + H+ [cytosol] + Phosphate [cytosol] | several | - | JX_bin_31_GM001621 | -
Fructose transport via PEP:Pyr PTS (f6p generating) (periplasm) | D-Fructose [periplasm] + Phosphoenolpyruvate [cytosol] => D-Fructose 6-phosphate [cytosol] + Pyruvate [cytosol] | several | - | JX_bin_31_GM000520 | -
D-fructose transport via PEP:Pyr PTS (periplasm) | D-Fructose [periplasm] + Phosphoenolpyruvate [cytosol] => D-Fructose 1-phosphate [cytosol] + Pyruvate [cytosol] | several | - | JX_bin_31_GM000520 | -
L-glutamine transport via ABC system (periplasm) | ATP [cytosol] + L-Glutamine [periplasm] + H2O [cytosol] => ADP [cytosol] + L-Glutamine [cytosol] + H+ [cytosol] + Phosphate [cytosol] | several | 3.6.3.21 | JX_bin_31_GM000970 | -
Na+/glutamate symport (periplasm) | L-Glutamate [periplasm] + Sodium [periplasm] => L-Glutamate [cytosol] + Sodium [cytosol] | several | - | JX_bin_31_GM000805 | -
Glycerol transport via channel (periplasm) | Glycerol [cytosol] <=> Glycerol [periplasm] | several | - | none (spontaneous) | -
H2O transport via diffusion (periplasm) | H2O [periplasm] <=> H2O [cytosol] | several | - | none (spontaneous) | -
Hydrogen transport diffusion (periplasm) | Hydrogen [periplasm] <=> Hydrogen [cytosol] | several | - | none (spontaneous) | -
L-isoleucine transport via ABC system (periplasm) | ATP [cytosol] + H2O [cytosol] + L-Isoleucine [periplasm] => ADP [cytosol] + H+ [cytosol] + L-Isoleucine [cytosol] + Phosphate [cytosol] | several | - | JX_bin_31_GM001621 or JX_bin_31_GM001623 or (JX_bin_31_GM001621 and JX_bin_31_GM001622) or (JX_bin_31_GM001620 and JX_bin_31_GM001621 and JX_bin_31_GM001622) | -
L-isoleucine reversible transport via proton symport (periplasm) | H+ [periplasm] + L-Isoleucine [periplasm] => H+ [cytosol] + L-Isoleucine [cytosol] | several | - | JX_bin_31_GM000409 | -
L-leucine transport via ABC system (periplasm) | ATP [cytosol] + H2O [cytosol] + L-Leucine [periplasm] => ADP [cytosol] + H+ [cytosol] + L-Leucine [cytosol] + Phosphate [cytosol] | several | - | JX_bin_31_GM001621 or JX_bin_31_GM001623 or (JX_bin_31_GM001621 and JX_bin_31_GM001622) or (JX_bin_31_GM001620 and JX_bin_31_GM001621 and JX_bin_31_GM001622) | -
L-leucine reversible transport via proton symport (periplasm) | H+ [periplasm] + L-Leucine [periplasm] => H+ [cytosol] + L-Leucine [cytosol] | several | - | JX_bin_31_GM000409 | -
Methanol reversible transport via diffusion (periplasm) | Methanol [periplasm] <=> Methanol [cytosol] | several | - | none (spontaneous) | -
Inorganic diphosphatase (one proton translocation) (periplasm) | H2O [cytosol] + Diphosphate [cytosol] => H+ [periplasm] + 2 Phosphate [cytosol] | several | 3.6.1.1 | JX_bin_31_GM001382 | -
Na+/Propionate symporter (periplasm) | Sodium [periplasm] + Propionate (n-C3:0) [periplasm] => Sodium [cytosol] + Propionate (n-C3:0) [cytosol] | several | - | JX_bin_31_GM001407 | -
L-Prolinylglycine (Pro-Gly) transport via ABC system (periplasm) | ATP [cytosol] + H2O [cytosol] + L-Prolinylglycine [periplasm] => ADP [cytosol] + H+ [cytosol] + Phosphate [cytosol] + L-Prolinylglycine [cytosol] | several | - | JX_bin_31_GM001038 or (JX_bin_31_GM000400 and JX_bin_31_GM001038) or (JX_bin_31_GM000400 and JX_bin_31_GM001042) or (JX_bin_31_GM000400 and JX_bin_31_GM001038 and JX_bin_31_GM001042) | -
Na+/Proline-L symporter (periplasm) | Sodium [periplasm] + L-Proline [periplasm] => Sodium [cytosol] + L-Proline [cytosol] | several | - | JX_bin_31_GM001407 | -
Putrescine transport via ABC system (periplasm) | ATP [cytosol] + H2O [cytosol] + Putrescine [periplasm] => ADP [cytosol] + H+ [cytosol] + Phosphate [cytosol] + Putrescine [cytosol] | several | 3.6.3.31 | JX_bin_31_GM000279 | -
Sulfite transport via ABC system (periplasm) | ATP [cytosol] + H2O [cytosol] + Sulfite [periplasm] => ADP [cytosol] + H+ [cytosol] + Phosphate [cytosol] + Sulfite [cytosol] | several | - | JX_bin_31_GM000465 | -
L-threonine transport via ABC system (periplasm) | ATP [cytosol] + H2O [cytosol] + L-Threonine [periplasm] => ADP [cytosol] + H+ [cytosol] + Phosphate [cytosol] + L-Threonine [cytosol] | several | - | (JX_bin_31_GM001621 and JX_bin_31_GM001622) or (JX_bin_31_GM001620 and JX_bin_31_GM001621 and JX_bin_31_GM001622) | -
L-valine transport via ABC system (periplasm) | ATP [cytosol] + H2O [cytosol] + L-Valine [periplasm] => ADP [cytosol] + H+ [cytosol] + Phosphate [cytosol] + L-Valine [cytosol] | several | - | JX_bin_31_GM001621 or JX_bin_31_GM001623 or (JX_bin_31_GM001621 and JX_bin_31_GM001622) or (JX_bin_31_GM001620 and JX_bin_31_GM001621 and JX_bin_31_GM001622) | -
L-valine reversible transport via proton symport (periplasm) | H+ [periplasm] + L-Valine [periplasm] => H+ [cytosol] + L-Valine [cytosol] | several | - | JX_bin_31_GM000409 | -

Genes: JX_bin_31_GM000048, JX_bin_31_GM001038, JX_bin_31_GM000400, JX_bin_31_GM001042, JX_bin_31_GM000401, JX_bin_31_GM000402, JX_bin_31_GM000308, JX_bin_31_GM000520, JX_bin_31_GM000142, JX_bin_31_GM000143, JX_bin_31_GM000144, JX_bin_31_GM001621, JX_bin_31_GM000970, JX_bin_31_GM000805, JX_bin_31_GM001623, JX_bin_31_GM001622, JX_bin_31_GM001620, JX_bin_31_GM000409, JX_bin_31_GM001382, JX_bin_31_GM001407, JX_bin_31_GM000279, JX_bin_31_GM000465

Subsystem: Transport, Inner Membrane